blankName (saracardoso/Metabolic_Models): Transport reactions (part 3 of 22)
Organism: Homo sapiens
4034 reactions and 586 genes.

305. MAR06076
   glycolithocholate [extracellular] + HCO3- [cytosol] + S-glutathionyl-ethacrynic acid [cytosol] → glycolithocholate [cytosol] + HCO3- [extracellular] + S-glutathionyl-ethacrynic acid [extracellular]
   Genes: SLCO1A2 and SLCO1B3
   Evidence: PMID 11076394, 11076396, 14579113
   MetaNetX MNXR106071 Closed in the default model.

306. MAR06080
   glutathionyl-leukotriene C4 [cytosol] + HCO3- [cytosol] + tauroursodeoxycholate [extracellular] → glutathionyl-leukotriene C4 [extracellular] + HCO3- [extracellular] + tauroursodeoxycholate [cytosol]
   Genes: SLCO1A2 and SLCO1B3
   Evidence: PMID 11076394, 11076396, 14579113
   MetaNetX MNXR106075 Closed in the default model.

307. MAR06081
   HCO3- [cytosol] + S-glutathionyl-2-4-dinitrobenzene [cytosol] + tauroursodeoxycholate [extracellular] → HCO3- [extracellular] + S-glutathionyl-2-4-dinitrobenzene [extracellular] + tauroursodeoxycholate [cytosol]
   Genes: SLCO1A2 and SLCO1B3
   Evidence: PMID 11076394, 11076396, 14579113
   MetaNetX MNXR106076 Closed in the default model.

308. MAR06083
   glutathionyl-leukotriene C4 [cytosol] + glycoursodeoxycholate [extracellular] + HCO3- [cytosol] → glutathionyl-leukotriene C4 [extracellular] + glycoursodeoxycholate [cytosol] + HCO3- [extracellular]
   Genes: SLCO1A2 and SLCO1B3
   Evidence: PMID 11076394, 11076396, 14579113
   MetaNetX MNXR106078 Closed in the default model.

309. MAR06084
   glycoursodeoxycholate [extracellular] + HCO3- [cytosol] + S-glutathionyl-2-4-dinitrobenzene [cytosol] → glycoursodeoxycholate [cytosol] + HCO3- [extracellular] + S-glutathionyl-2-4-dinitrobenzene [extracellular]
   Genes: SLCO1A2 and SLCO1B3
   Evidence: PMID 11076394, 11076396, 14579113
   MetaNetX MNXR106079 Closed in the default model.

310. MAR06086
   glutathionyl-leukotriene C4 [cytosol] + HCO3- [cytosol] + sulfoglycolithocholate [extracellular] → glutathionyl-leukotriene C4 [extracellular] + HCO3- [extracellular] + sulfoglycolithocholate [cytosol]
   Genes: SLCO1A2 and SLCO1B3
   Evidence: PMID 11076394, 11076396, 14579113
   MetaNetX MNXR106081 Closed in the default model.

311. MAR06087
   HCO3- [cytosol] + S-glutathionyl-2-4-dinitrobenzene [cytosol] + sulfoglycolithocholate [extracellular] → HCO3- [extracellular] + S-glutathionyl-2-4-dinitrobenzene [extracellular] + sulfoglycolithocholate [cytosol]
   Genes: SLCO1A2 and SLCO1B3
   Evidence: PMID 11076394, 11076396, 14579113
   MetaNetX MNXR106082 Closed in the default model.

312. MAR06095
   bilirubin [extracellular] + GSH [cytosol] + HCO3- [cytosol] → bilirubin [cytosol] + GSH [extracellular] + HCO3- [extracellular]
   Genes: SLCO1A2 and SLCO1B3
   Evidence: PMID 11076394, 11076396, 14579113
   MetaNetX MNXR106090 Closed in the default model.

313. MAR06096
   HCO3- [cytosol] + thyroxine [extracellular] → HCO3- [extracellular] + thyroxine [cytosol]
   Genes: SLCO1A2 or SLCO4A1 or SLCO1B1 or SLCO1C1
   MetaNetX MNXR104855 Closed in the default model.

314. MAR06055
   thyroxine [cytosol] → thyroxine [extracellular]
   Genes: SLCO4A1 or SLCO1B1 or SLCO1C1 or SLC16A2 or SLCO3A1
   Evidence: PMID 12883891, 12856180, 11023036, 1554704, 18021224, 4553030, 793184, 8725559, 8781017, 12739169
   MetaNetX MNXR104856 Closed in the default model.

315. MAR06097
   GSH [cytosol] + HCO3- [cytosol] + thyroxine [extracellular] → GSH [extracellular] + HCO3- [extracellular] + thyroxine [cytosol]
   Genes: SLCO1A2 and SLCO1B3
   Evidence: PMID 11076394, 11076396, 14579113
   MetaNetX MNXR106091 Closed in the default model.

316. MAR06111
   glutathionyl-leukotriene C4 [cytosol] + HCO3- [cytosol] + thyroxine [extracellular] → glutathionyl-leukotriene C4 [extracellular] + HCO3- [extracellular] + thyroxine [cytosol]
   Genes: SLCO1A2 and SLCO1B3
   Evidence: PMID 14579113, 11076396
   MetaNetX MNXR106103 Closed in the default model.

317. MAR06112
   HCO3- [cytosol] + S-glutathionyl-2-4-dinitrobenzene [cytosol] + thyroxine [extracellular] → HCO3- [extracellular] + S-glutathionyl-2-4-dinitrobenzene [extracellular] + thyroxine [cytosol]
   Genes: SLCO1A2 and SLCO1B3
   Evidence: PMID 14579113, 11076396
   MetaNetX MNXR106104 Closed in the default model.

318. MAR06098
   HCO3- [cytosol] + triiodothyronine [extracellular] → HCO3- [extracellular] + triiodothyronine [cytosol]
   Genes: SLCO1A2 or SLCO4A1 or SLCO1B3 or SLCO1B1 or SLCO1C1
   MetaNetX MNXR104938 Closed in the default model.

319. MAR06056
   triiodothyronine [cytosol] → triiodothyronine [extracellular]
   Genes: SLC16A2
   Evidence: PMID 12883891, 12856180, 11023036, 1554704, 18021224, 4553030, 793184, 8725559, 8781017, 12739169
   MetaNetX MNXR104939 Closed in the default model.

320. MAR06099
   GSH [cytosol] + HCO3- [cytosol] + triiodothyronine [extracellular] → GSH [extracellular] + HCO3- [extracellular] + triiodothyronine [cytosol]
   Genes: SLCO1A2 and SLCO1B3
   Evidence: PMID 11076394, 11076396, 14579113
   MetaNetX MNXR106092 Closed in the default model.

321. MAR06797
   triiodothyronine [cytosol] → triiodothyronine [endoplasmic reticulum] Closed in the default model.

322. MAR06114
   glutathionyl-leukotriene C4 [cytosol] + HCO3- [cytosol] + triiodothyronine [extracellular] → glutathionyl-leukotriene C4 [extracellular] + HCO3- [extracellular] + triiodothyronine [cytosol]
   Genes: SLCO1A2 and SLCO1B3
   Evidence: PMID 14579113, 11076396
   MetaNetX MNXR106106 Closed in the default model.

323. MAR06115
   HCO3- [cytosol] + S-glutathionyl-2-4-dinitrobenzene [cytosol] + triiodothyronine [extracellular] → HCO3- [extracellular] + S-glutathionyl-2-4-dinitrobenzene [extracellular] + triiodothyronine [cytosol]
   Genes: SLCO1A2 and SLCO1B3
   Evidence: PMID 14579113, 11076396
   MetaNetX MNXR106107 Closed in the default model.

324. MAR06100
   GSH [cytosol] + HCO3- [cytosol] + reverse triiodthyronine [extracellular] → GSH [extracellular] + HCO3- [extracellular] + reverse triiodthyronine [cytosol]
   Genes: SLCO1A2 and SLCO1B3
   Evidence: PMID 11076394, 11076396, 14579113
   MetaNetX MNXR106093 Closed in the default model.

325. MAR06257
   reverse triiodthyronine [cytosol] → reverse triiodthyronine [extracellular]
   Genes: SLCO4A1 or SLCO1B1 or SLCO1C1
   Evidence: PMID 12883891, 12856180, 11023036, 1554704, 18021224, 4553030, 793184, 8725559, 8781017, 12739169
   MetaNetX MNXR106237 Closed in the default model.

326. MAR06118
   HCO3- [cytosol] + reverse triiodthyronine [extracellular] + S-glutathionyl-2-4-dinitrobenzene [cytosol] → HCO3- [extracellular] + reverse triiodthyronine [cytosol] + S-glutathionyl-2-4-dinitrobenzene [extracellular]
   Genes: SLCO1A2 and SLCO1B3
   Evidence: PMID 14579113, 11076396
   MetaNetX MNXR106110 Closed in the default model.

327. MAR06119
   HCO3- [cytosol] + reverse triiodthyronine [extracellular] + S-glutathionyl-ethacrynic acid [cytosol] → HCO3- [extracellular] + reverse triiodthyronine [cytosol] + S-glutathionyl-ethacrynic acid [extracellular]
   Genes: SLCO1A2 and SLCO1B3
   Evidence: PMID 14579113, 11076396
   MetaNetX MNXR106111 Closed in the default model.

328. MAR06101
   HCO3- [cytosol] + prostaglandin E2 [extracellular] → HCO3- [extracellular] + prostaglandin E2 [cytosol]
   Genes: SLCO1A2 or SLCO4A1 or SLCO2A1 or SLCO3A1
   MetaNetX MNXR103201 Closed in the default model.

329. MAR08935
   ATP [cytosol] + H2O [cytosol] + prostaglandin E2 [cytosol] → ADP [cytosol] + H+ [cytosol] + Pi [cytosol] + prostaglandin E2 [extracellular]
   Genes: ABCC4
   MetaNetX MNXR103203

330. MAR06102
   GSH [cytosol] + HCO3- [cytosol] + prostaglandin E2 [extracellular] → GSH [extracellular] + HCO3- [extracellular] + prostaglandin E2 [cytosol]
   Genes: SLCO1A2 and SLCO1B3
   Evidence: PMID 11076394, 11076396, 14579113
   MetaNetX MNXR106094 Closed in the default model.

331. Transport of Prostaglandin E2, Endoplasmatic Reticulum, EC 6.2.1.2
   prostaglandin E2 [endoplasmic reticulum] ⇌ prostaglandin E2 [cytosol]
   Rhea 50987, 50984

332. MAR06120
   glutathionyl-leukotriene C4 [cytosol] + HCO3- [cytosol] + prostaglandin E2 [extracellular] → glutathionyl-leukotriene C4 [extracellular] + HCO3- [extracellular] + prostaglandin E2 [cytosol]
   Genes: SLCO1A2 and SLCO1B3
   Evidence: PMID 14579113, 11076396
   MetaNetX MNXR106112 Closed in the default model.

333. MAR06122
   HCO3- [cytosol] + prostaglandin E2 [extracellular] + S-glutathionyl-ethacrynic acid [cytosol] → HCO3- [extracellular] + prostaglandin E2 [cytosol] + S-glutathionyl-ethacrynic acid [extracellular]
   Genes: SLCO1A2 and SLCO1B3
   Evidence: PMID 14579113, 11076396
   MetaNetX MNXR106114 Closed in the default model.

334. MAR06246
   prostaglandin E2 [extracellular] → prostaglandin E2 [cytosol]
   Genes: SLC22A2 or SLC22A3 or SLCO2A1 or SLC22A1 or SLCO3A1
   Evidence: PMID 12883891, 12856180, 11023036, 1554704, 18021224, 4553030, 793184, 8725559, 8781017, 12739169
   Rhea 50985, 50984 Closed in the default model.

335. MAR06103
   GSH [cytosol] + HCO3- [cytosol] + leukotriene C4 [extracellular] → GSH [extracellular] + HCO3- [extracellular] + leukotriene C4 [cytosol]
   Genes: SLCO1B1
   Evidence: PMID 11076394, 11076396, 14579113
   MetaNetX MNXR106095 Closed in the default model.

336. MAR01082
   leukotriene C4 [cytosol] → leukotriene C4 [extracellular]
   Genes: ABCC1
   Evidence: PMID 2753893, 10064732
   MetaNetX MNXR106233 Closed in the default model.

337. MAR06126
   glutathionyl-leukotriene C4 [cytosol] + HCO3- [cytosol] + leukotriene C4 [extracellular] → glutathionyl-leukotriene C4 [extracellular] + HCO3- [extracellular] + leukotriene C4 [cytosol]
   Genes: SLCO1B1
   Evidence: PMID 14579113, 11076396
   MetaNetX MNXR106118 Closed in the default model.

338. MAR06127
   HCO3- [cytosol] + leukotriene C4 [extracellular] + S-glutathionyl-2-4-dinitrobenzene [cytosol] → HCO3- [extracellular] + leukotriene C4 [cytosol] + S-glutathionyl-2-4-dinitrobenzene [extracellular]
   Genes: SLCO1B1
   Evidence: PMID 14579113, 11076396
   MetaNetX MNXR106119 Closed in the default model.

339. MAR08551
   HCO3- [cytosol] + leukotriene C4 [extracellular] → HCO3- [extracellular] + leukotriene C4 [cytosol]
   Genes: SLCO1B3 or SLCO1B1
   MetaNetX MNXR101046 Closed in the default model.

340. Leukotriene Transport by ABCa8
   ATP [cytosol] + H2O [cytosol] + leukotriene C4 [extracellular] → ADP [cytosol] + H+ [cytosol] + leukotriene C4 [cytosol] + Pi [cytosol]
   Genes: ABCA8
   Rhea 65961, 65960 Closed in the default model.

341. MAR06105
   GSH [cytosol] + HCO3- [cytosol] + thromboxane B2 [extracellular] → GSH [extracellular] + HCO3- [extracellular] + thromboxane B2 [cytosol]
   Genes: SLCO1B1
   Evidence: PMID 11076394, 11076396, 14579113
   MetaNetX MNXR106097 Closed in the default model.

342. MAR06253
   thromboxane B2 [cytosol] → thromboxane B2 [extracellular]
   Genes: SLC22A10
   Evidence: PMID 12883891, 12856180, 11023036, 1554704, 18021224, 4553030, 793184, 8725559, 8781017, 12739169
   Rhea 50995, 50992; MetaNetX MNXR106236 Closed in the default model.

343. MAR06145
   glutathionyl-leukotriene C4 [cytosol] + HCO3- [cytosol] + thromboxane B2 [extracellular] → glutathionyl-leukotriene C4 [extracellular] + HCO3- [extracellular] + thromboxane B2 [cytosol]
   Genes: SLCO1B1
   Evidence: PMID 14579113, 11076396
   MetaNetX MNXR106136 Closed in the default model.

344. Transport of Thromboxane B2
   thromboxane B2 [cytosol] → thromboxane B2 [endoplasmic reticulum]
   Rhea 50995, 50992; MetaNetX MNXR106236 Closed in the default model.

345. Transport of Thromboxane B2
   ATP [cytosol] + H2O [cytosol] + thromboxane B2 [cytosol] → ADP [cytosol] + H+ [cytosol] + Pi [cytosol] + thromboxane B2 [extracellular]
   Evidence: PMID 15070098
   MetaNetX MNXR163125 Closed in the default model.

346. MAR06146
   HCO3- [cytosol] + S-glutathionyl-2-4-dinitrobenzene [cytosol] + thromboxane B2 [extracellular] → HCO3- [extracellular] + S-glutathionyl-2-4-dinitrobenzene [extracellular] + thromboxane B2 [cytosol]
   Genes: SLCO1B1
   Evidence: PMID 14579113, 11076396
   MetaNetX MNXR106137 Closed in the default model.

347. MAR06106
   GSH [cytosol] + HCO3- [cytosol] + leukotriene E4 [extracellular] → GSH [extracellular] + HCO3- [extracellular] + leukotriene E4 [cytosol]
   Genes: SLCO1B1
   Evidence: PMID 11076394, 11076396, 14579113
   MetaNetX MNXR106098 Closed in the default model.

348. MAR01086
   leukotriene E4 [cytosol] → leukotriene E4 [extracellular]
   Genes: SLC22A10
   Evidence: PMID 12883891, 12856180, 11023036, 1554704, 18021224, 4553030, 793184, 8725559, 8781017, 12739169 Closed in the default model.

349. MAR06155
   HCO3- [cytosol] + leukotriene E4 [extracellular] + S-glutathionyl-2-4-dinitrobenzene [cytosol] → HCO3- [extracellular] + leukotriene E4 [cytosol] + S-glutathionyl-2-4-dinitrobenzene [extracellular]
   Genes: SLCO1B1
   Evidence: PMID 14579113, 11076396
   MetaNetX MNXR106146 Closed in the default model.

350. MAR01286
   leukotriene E4 [cytosol] → leukotriene E4 [peroxisome]

351. MAR01089
   leukotriene E4 [cytosol] ⇌ leukotriene E4 [nucleus]

352. MAR06156
   HCO3- [cytosol] + leukotriene E4 [extracellular] + S-glutathionyl-ethacrynic acid [cytosol] → HCO3- [extracellular] + leukotriene E4 [cytosol] + S-glutathionyl-ethacrynic acid [extracellular]
   Genes: SLCO1B1
   Evidence: PMID 14579113, 11076396
   MetaNetX MNXR106147 Closed in the default model.

353. MAR06107
   bilirubin-monoglucuronoside [extracellular] + GSH [cytosol] + HCO3- [cytosol] → bilirubin-monoglucuronoside [cytosol] + GSH [extracellular] + HCO3- [extracellular]
   Genes: SLCO1B1
   Evidence: PMID 11076394, 11076396, 14579113
   MetaNetX MNXR106099 Closed in the default model.

354. MAR06258
   bilirubin-monoglucuronoside [cytosol] → bilirubin-monoglucuronoside [extracellular]
   Genes: SLC22A10
   Evidence: PMID 12883891, 12856180, 11023036, 1554704, 18021224, 4553030, 793184, 8725559, 8781017, 12739169
   MetaNetX MNXR96257 Closed in the default model.

355. MAR06160
   bilirubin-monoglucuronoside [extracellular] + glutathionyl-leukotriene C4 [cytosol] + HCO3- [cytosol] → bilirubin-monoglucuronoside [cytosol] + glutathionyl-leukotriene C4 [extracellular] + HCO3- [extracellular]
   Genes: SLCO1B1
   Evidence: PMID 14579113, 11076396
   MetaNetX MNXR106151 Closed in the default model.

356. MAR08633
   ATP [cytosol] + bilirubin-monoglucuronoside [cytosol] + H2O [cytosol] → ADP [cytosol] + bilirubin-monoglucuronoside [extracellular] + H+ [cytosol] + Pi [cytosol]
   Genes: ABCC1
   MetaNetX MNXR96256 Closed in the default model.

357. MAR06161
   bilirubin-monoglucuronoside [extracellular] + HCO3- [cytosol] + S-glutathionyl-2-4-dinitrobenzene [cytosol] → bilirubin-monoglucuronoside [cytosol] + HCO3- [extracellular] + S-glutathionyl-2-4-dinitrobenzene [extracellular]
   Genes: SLCO1B1
   Evidence: PMID 14579113, 11076396
   MetaNetX MNXR106152 Closed in the default model.

358. Glucuronidated Compound Transport
   bilirubin-monoglucuronoside [cytosol] → bilirubin-monoglucuronoside [endoplasmic reticulum]
   MetaNetX MNXR96257 Closed in the default model.

359. MAR01897
   ATP [endoplasmic reticulum] + bilirubin-monoglucuronoside [endoplasmic reticulum] + H2O [endoplasmic reticulum] → ADP [endoplasmic reticulum] + bilirubin-monoglucuronoside [extracellular] + H+ [endoplasmic reticulum] + Pi [endoplasmic reticulum]
   Genes: ABCC2 or ABCC1
   Evidence: PMID 16983557, 16847695 Closed in the default model.

360. MAR06162
   bilirubin-monoglucuronoside [extracellular] + HCO3- [cytosol] + S-glutathionyl-ethacrynic acid [cytosol] → bilirubin-monoglucuronoside [cytosol] + HCO3- [extracellular] + S-glutathionyl-ethacrynic acid [extracellular]
   Genes: SLCO1B1
   Evidence: PMID 14579113, 11076396
   MetaNetX MNXR106153 Closed in the default model.

361. MAR08632
   bilirubin-monoglucuronoside [extracellular] + HCO3- [cytosol] → bilirubin-monoglucuronoside [cytosol] + HCO3- [extracellular]
   Genes: SLCO1B3 or SLCO1B1
   MetaNetX MNXR96255 Closed in the default model.

362. MAR06108
   bilirubin [extracellular] + glutathionyl-leukotriene C4 [cytosol] + HCO3- [cytosol] → bilirubin [cytosol] + glutathionyl-leukotriene C4 [extracellular] + HCO3- [extracellular]
   Genes: SLCO1A2 and SLCO1B3
   Evidence: PMID 14579113, 11076396
   MetaNetX MNXR106100 Closed in the default model.

363. MAR06110
   bilirubin [extracellular] + HCO3- [cytosol] + S-glutathionyl-ethacrynic acid [cytosol] → bilirubin [cytosol] + HCO3- [extracellular] + S-glutathionyl-ethacrynic acid [extracellular]
   Genes: SLCO1A2 and SLCO1B3
   Evidence: PMID 14579113, 11076396
   MetaNetX MNXR106102 Closed in the default model.

364. MAR06243
   serotonin [cytosol] → serotonin [extracellular]
   Genes: SLC22A2 or SLC22A3 or SLC29A4 or SLC22A1
   Evidence: PMID 12883891
   MetaNetX MNXR104538 Closed in the default model.

365. MAR06215
   GSH [cytosol] + HCO3- [cytosol] + serotonin [extracellular] → GSH [extracellular] + HCO3- [extracellular] + serotonin [cytosol]
   Genes: SLCO1A2 and SLCO1B3
   Evidence: PMID 14579113
   MetaNetX MNXR106207 Closed in the default model.

366. MAR06244
   2 K+ [cytosol] + 2 Na+ [extracellular] + serotonin [extracellular] → 2 K+ [extracellular] + 2 Na+ [cytosol] + serotonin [cytosol]
   Genes: SLC6A4 Closed in the default model.

367. MAR09612
   Na+ [extracellular] + serotonin [extracellular] → Na+ [cytosol] + serotonin [cytosol] Closed in the default model.

368. Serotonin Transport by Ent4
   H+ [extracellular] + serotonin [extracellular] → H+ [cytosol] + serotonin [cytosol]
   Genes: SLC29A4 Closed in the default model.

369. MAR06241
   noradrenaline [cytosol] → noradrenaline [extracellular]
   Genes: SLC22A2 or SLC22A3 or SLC29A4 or SLC22A1
   Evidence: PMID 12883891
   MetaNetX MNXR102019 Closed in the default model.

370. MAR06214
   GSH [cytosol] + HCO3- [cytosol] + noradrenaline [extracellular] → GSH [extracellular] + HCO3- [extracellular] + noradrenaline [cytosol]
   Genes: SLCO1A2 and SLCO1B3
   Evidence: PMID 14579113
   MetaNetX MNXR106206 Closed in the default model.

371. MAR07637
   2 ATP [cytosol] + 2 H2O [cytosol] + 3 noradrenaline [cytosol] → 2 ADP [cytosol] + 2 H+ [cytosol] + 3 noradrenaline [extracellular] + 2 Pi [cytosol]
   Genes: SLC18A1 or SLC18A2
   MetaNetX MNXR102017 Closed in the default model.

372. MAR06242
   2 Na+ [extracellular] + noradrenaline [extracellular] → 2 Na+ [cytosol] + noradrenaline [cytosol]
   Genes: SLC6A2 or SLC6A3

373. Secretion of Noradrenaline  via Secretory Vesicle (ATP Driven), EC 2.7.7.18
   ATP [cytosol] + H2O [cytosol] + noradrenaline [cytosol] → ADP [cytosol] + H+ [cytosol] + noradrenaline [extracellular] + Pi [cytosol]
   Genes: SLC18A1 or SLC18A2
   Evidence: PMID 12827358, 15383652
   MetaNetX MNXR102017 Closed in the default model.

374. MAR09615
   Na+ [extracellular] + noradrenaline [extracellular] → Na+ [cytosol] + noradrenaline [cytosol]
   Genes: SLC6A2 or SLC6A3 Closed in the default model.

375. MAR01331
   prostaglandin D2 [cytosol] ⇌ prostaglandin D2 [endoplasmic reticulum]
   Rhea 50979, 50976

376. MAR06262
   prostaglandin B2 [cytosol] → prostaglandin B2 [extracellular]
   Genes: SLC22A10
   Evidence: PMID 12883891, 12856180, 11023036, 1554704, 18021224, 4553030, 793184, 8725559, 8781017, 12739169
   MetaNetX MNXR106241 Closed in the default model.

377. MAR06172
   glutathionyl-leukotriene C4 [cytosol] + HCO3- [cytosol] + prostaglandin B2 [extracellular] → glutathionyl-leukotriene C4 [extracellular] + HCO3- [extracellular] + prostaglandin B2 [cytosol]
   Genes: SLCO1B1
   Evidence: PMID 14579113, 11076396
   MetaNetX MNXR106163 Closed in the default model.

378. MAR06173
   HCO3- [cytosol] + prostaglandin B2 [extracellular] + S-glutathionyl-2-4-dinitrobenzene [cytosol] → HCO3- [extracellular] + prostaglandin B2 [cytosol] + S-glutathionyl-2-4-dinitrobenzene [extracellular]
   Genes: SLCO1B1
   Evidence: PMID 14579113, 11076396
   MetaNetX MNXR106164 Closed in the default model.

379. MAR06227
   GSH [cytosol] + HCO3- [cytosol] + prostaglandin B2 [extracellular] → GSH [extracellular] + HCO3- [extracellular] + prostaglandin B2 [cytosol]
   Genes: SLCO2A1
   Evidence: PMID 11076394, 11076396, 14579113
   MetaNetX MNXR106219 Closed in the default model.

380. MAR06259
   prostaglandin A1 [cytosol] → prostaglandin A1 [extracellular]
   Genes: SLC22A10
   Evidence: PMID 12883891, 12856180, 11023036, 1554704, 18021224, 4553030, 793184, 8725559, 8781017, 12739169
   MetaNetX MNXR106238 Closed in the default model.

381. MAR06163
   glutathionyl-leukotriene C4 [cytosol] + HCO3- [cytosol] + prostaglandin A1 [extracellular] → glutathionyl-leukotriene C4 [extracellular] + HCO3- [extracellular] + prostaglandin A1 [cytosol]
   Genes: SLCO1B1
   Evidence: PMID 14579113, 11076396
   MetaNetX MNXR106154 Closed in the default model.

382. MAR06165
   HCO3- [cytosol] + prostaglandin A1 [extracellular] + S-glutathionyl-ethacrynic acid [cytosol] → HCO3- [extracellular] + prostaglandin A1 [cytosol] + S-glutathionyl-ethacrynic acid [extracellular]
   Genes: SLCO1B1
   Evidence: PMID 14579113, 11076396
   MetaNetX MNXR106156 Closed in the default model.

383. MAR06224
   GSH [cytosol] + HCO3- [cytosol] + prostaglandin A1 [extracellular] → GSH [extracellular] + HCO3- [extracellular] + prostaglandin A1 [cytosol]
   Genes: SLCO2A1
   Evidence: PMID 11076394, 11076396, 14579113
   MetaNetX MNXR106216 Closed in the default model.

384. MAR06256
   leukotriene F4 [cytosol] → leukotriene F4 [extracellular]
   Genes: SLC22A10
   Evidence: PMID 12883891, 12856180, 11023036, 1554704, 18021224, 4553030, 793184, 8725559, 8781017, 12739169 Closed in the default model.

385. MAR06157
   glutathionyl-leukotriene C4 [cytosol] + HCO3- [cytosol] + leukotriene F4 [extracellular] → glutathionyl-leukotriene C4 [extracellular] + HCO3- [extracellular] + leukotriene F4 [cytosol]
   Genes: SLCO1B1
   Evidence: PMID 14579113, 11076396
   MetaNetX MNXR106148 Closed in the default model.

386. MAR06158
   HCO3- [cytosol] + leukotriene F4 [extracellular] + S-glutathionyl-2-4-dinitrobenzene [cytosol] → HCO3- [extracellular] + leukotriene F4 [cytosol] + S-glutathionyl-2-4-dinitrobenzene [extracellular]
   Genes: SLCO1B1
   Evidence: PMID 14579113, 11076396
   MetaNetX MNXR106149 Closed in the default model.

387. MAR06223
   GSH [cytosol] + HCO3- [cytosol] + leukotriene F4 [extracellular] → GSH [extracellular] + HCO3- [extracellular] + leukotriene F4 [cytosol]
   Genes: SLCO2A1
   Evidence: PMID 11076394, 11076396, 14579113
   MetaNetX MNXR106215 Closed in the default model.

388. MAR06251
   LTD4 [cytosol] → LTD4 [extracellular]
   Evidence: PMID 12883891, 12856180, 11023036, 1554704, 18021224, 4553030, 793184, 8725559, 8781017, 12739169 Closed in the default model.

389. MAR06139
   glutathionyl-leukotriene C4 [cytosol] + HCO3- [cytosol] + LTD4 [extracellular] → glutathionyl-leukotriene C4 [extracellular] + HCO3- [extracellular] + LTD4 [cytosol]
   Genes: SLCO1B1
   Evidence: PMID 14579113, 11076396
   MetaNetX MNXR106130 Closed in the default model.

390. MAR08553
   LTD4 [cytosol] → LTD4 [endoplasmic reticulum]
   MetaNetX MNXR101047 Closed in the default model.

391. MAR06140
   HCO3- [cytosol] + LTD4 [extracellular] + S-glutathionyl-2-4-dinitrobenzene [cytosol] → HCO3- [extracellular] + LTD4 [cytosol] + S-glutathionyl-2-4-dinitrobenzene [extracellular]
   Genes: SLCO1B1
   Evidence: PMID 14579113, 11076396
   MetaNetX MNXR106131 Closed in the default model.

392. MAR06219
   GSH [cytosol] + HCO3- [cytosol] + LTD4 [extracellular] → GSH [extracellular] + HCO3- [extracellular] + LTD4 [cytosol]
   Genes: SLCO2A1
   Evidence: PMID 11076394, 11076396, 14579113
   MetaNetX MNXR106211 Closed in the default model.

393. MAR06138
   bilirubin-bisglucuronoside [extracellular] + HCO3- [cytosol] + S-glutathionyl-ethacrynic acid [cytosol] → bilirubin-bisglucuronoside [cytosol] + HCO3- [extracellular] + S-glutathionyl-ethacrynic acid [extracellular]
   Genes: SLCO1B1
   Evidence: PMID 14579113, 11076396
   MetaNetX MNXR106129 Closed in the default model.

394. MAR08631
   bilirubin-bisglucuronoside [extracellular] + HCO3- [cytosol] → bilirubin-bisglucuronoside [cytosol] + HCO3- [extracellular]
   Genes: SLCO1B1
   MetaNetX MNXR96251 Closed in the default model.

395. MAR06134
   dehydroepiandrosterone sulfate [extracellular] + HCO3- [cytosol] + S-glutathionyl-2-4-dinitrobenzene [cytosol] → dehydroepiandrosterone sulfate [cytosol] + HCO3- [extracellular] + S-glutathionyl-2-4-dinitrobenzene [extracellular]
   Genes: SLCO1B1
   Evidence: PMID 14579113, 11076396
   MetaNetX MNXR106125 Closed in the default model.

396. MAR06249
   dehydroepiandrosterone sulfate [extracellular] → dehydroepiandrosterone sulfate [cytosol]
   Genes: ABCC11 or SLCO2B1
   Evidence: PMID 12883891, 12856180, 11023036, 1554704, 18021224, 4553030, 793184, 8725559, 8781017, 12739169
   MetaNetX MNXR97397 Closed in the default model.

397. MAR08847
   dehydroepiandrosterone sulfate [extracellular] + HCO3- [cytosol] → dehydroepiandrosterone sulfate [cytosol] + HCO3- [extracellular]
   Genes: SLCO1A2 or SLCO1B3 or SLCO1B1 or SLCO2B1
   MetaNetX MNXR97398 Closed in the default model.

398. Transport of Lithocholate, Active Transport, EC 6.3.2.11
   ATP [cytosol] + H2O [cytosol] + lithocholate [cytosol] → ADP [cytosol] + H+ [cytosol] + lithocholate [extracellular] + Pi [cytosol]
   Genes: ABCB11 or ABCC3 or ABCC11
   Evidence: PMID 19498215 Closed in the default model.

399. Transport of Lithocholate, Sodium Symport
   lithocholate [cytosol] + Na+ [cytosol] → lithocholate [extracellular] + Na+ [extracellular]
   Genes: SLC10A1
   Evidence: PMID 19498215 Closed in the default model.

400. MAR08934
   ATP [cytosol] + H2O [cytosol] + prostaglandin E1 [cytosol] → ADP [cytosol] + H+ [cytosol] + Pi [cytosol] + prostaglandin E1 [extracellular]
   Genes: ABCC4
   MetaNetX MNXR103200

401. MAR06191
   HCO3- [cytosol] + prostaglandin E1 [extracellular] + S-glutathionyl-2-4-dinitrobenzene [cytosol] → HCO3- [extracellular] + prostaglandin E1 [cytosol] + S-glutathionyl-2-4-dinitrobenzene [extracellular]
   Genes: SLCO1B1
   Evidence: PMID 14579113, 11076396
   MetaNetX MNXR106182 Closed in the default model.

402. MAR06192
   HCO3- [cytosol] + prostaglandin E1 [extracellular] + S-glutathionyl-ethacrynic acid [cytosol] → HCO3- [extracellular] + prostaglandin E1 [cytosol] + S-glutathionyl-ethacrynic acid [extracellular]
   Genes: SLCO1B1
   Evidence: PMID 14579113, 11076396
   MetaNetX MNXR106183 Closed in the default model.

403. MAR06233
   GSH [cytosol] + HCO3- [cytosol] + prostaglandin E1 [extracellular] → GSH [extracellular] + HCO3- [extracellular] + prostaglandin E1 [cytosol]
   Genes: SLCO2A1
   Evidence: PMID 11076394, 11076396, 14579113
   MetaNetX MNXR106225 Closed in the default model.

404. MAR06268
   prostaglandin E1 [extracellular] → prostaglandin E1 [cytosol]
   Genes: SLCO2A1 or SLCO3A1
   Evidence: PMID 12883891, 12856180, 11023036, 1554704, 18021224, 4553030, 793184, 8725559, 8781017, 12739169
   Rhea 50981, 50980; MetaNetX MNXR106247 Closed in the default model.

405. MAR08933
   HCO3- [cytosol] + prostaglandin E1 [extracellular] → HCO3- [extracellular] + prostaglandin E1 [cytosol]
   Genes: SLCO2A1
   MetaNetX MNXR103199 Closed in the default model.

406. MAR05443
   ATP [cytosol] + glutathionyl-leukotriene C4 [cytosol] + H2O [cytosol] → ADP [cytosol] + glutathionyl-leukotriene C4 [extracellular] + H+ [cytosol] + Pi [cytosol]
   Genes: ABCC5
   MetaNetX MNXR105501 Closed in the default model.

407. MAR06123
   arachidonate [extracellular] + glutathionyl-leukotriene C4 [cytosol] + HCO3- [cytosol] → arachidonate [cytosol] + glutathionyl-leukotriene C4 [extracellular] + HCO3- [extracellular]
   Genes: SLCO1B1
   Evidence: PMID 14579113, 11076396
   MetaNetX MNXR106115 Closed in the default model.

408. MAR00411
   arachidonate [cytosol] + ATP [cytosol] + H2O [cytosol] → ADP [cytosol] + arachidonate [extracellular] + H+ [cytosol] + Pi [cytosol]
   Genes: ABCA1
   Evidence: PMID 16858612
   MetaNetX MNXR105486 Closed in the default model.

409. MAR00016
   0.0001 (10Z)-heptadecenoic acid + 0.0023 (11Z,14Z)-eicosadienoic acid + 0.0003 (11Z,14Z,17Z)-eicosatrienoic acid + 0.0002 (13Z)-eicosenoic acid + 0.003 (13Z)-octadecenoic acid + 0.0001 (13Z,16Z)-docosadienoic acid + 0.0001 (4Z,7Z,10Z,13Z,16Z)-DPA + 0.0001 (6Z,9Z)-octadecadienoic acid + 0.0001 (6Z,9Z,12Z,15Z,18Z)-TPA + 0.0001 (6Z,9Z,12Z,15Z,18Z,21Z)-THA + 0.0001 (7Z)-octadecenoic acid + 0.0004 (7Z)-tetradecenoic acid + 0.0023 (9E)-tetradecenoic acid + 0.0001 (9Z,12Z,15Z,18Z)-TTA + 0.0001 (9Z,12Z,15Z,18Z,21Z)-TPA + 0.0001 10,13,16,19-docosatetraenoic acid + 0.0001 10,13,16-docosatriynoic acid + 0.0001 12,15,18,21-tetracosatetraenoic acid + 0.0001 13,16,19-docosatrienoic acid + 0.0045 7-palmitoleic acid + 0.0002 8,11-eicosadienoic acid + 0.001 9-eicosenoic acid + 0.0037 9-heptadecylenic acid + 0.0008 adrenic acid + 0.0051 arachidonate + 0.0002 behenic acid + 0.0001 cerotic acid + 0.0001 cis-cetoleic acid + 0.0002 cis-erucic acid + 0.0046 cis-gondoic acid + 0.0204 cis-vaccenic acid + 0.0012 DHA + 0.0021 dihomo-gamma-linolenate + 0.0009 DPA + 0.0009 eicosanoate + 0.0001 elaidate + 0.0009 EPA + 0.0005 gamma-linolenate + 0.0001 henicosanoic acid + 0.0061 lauric acid + 0.0001 lignocerate + 0.1573 linoleate + 0.0073 linolenate + 0.0001 margaric acid + 0.0001 mead acid + 0.035 myristic acid + 0.0001 nervonic acid + 0.0001 nonadecylic acid + 0.383 oleate + 0.0004 omega-3-arachidonic acid + 0.2478 palmitate + 0.0395 palmitolate + 0.0039 pentadecylic acid + 0.0001 physeteric acid + 0.0613 stearate + 0.0001 stearidonic acid + 0.0001 tricosanoic acid + 0.0001 tridecylic acid + 0.0001 ximenic acid → NEFA blood pool out  (extracellular) Closed in the default model.

410. MAR00408
   arachidonate [extracellular] → arachidonate [cytosol]
   Genes: SLC27A6 or FABP3 or SLC27A1 or CD36 or SLC27A3 or FABP2 or FABP1 or FABP7 or FABP5 or SLC27A4 or FABP6 or FABP4 or FABP12 or FABP9
   Evidence: PMID 12883891, 12856180, 11023036, 1554704, 18021224, 4553030, 793184, 8725559, 8781017, 12739169
   MetaNetX MNXR95918 Closed in the default model.

411. MAR00984
   arachidonate [cytosol] ⇌ arachidonate [nucleus]

412. Intracellular Transport
   arachidonate [cytosol] → arachidonate [endoplasmic reticulum]
   MetaNetX MNXR95918 Closed in the default model.

413. ATP-Binding Cassette (ABC) Tcdb:3.A.1.203.3
   arachidonate [cytosol] + ATP [cytosol] + H2O [cytosol] → ADP [cytosol] + arachidonate [peroxisome] + H+ [cytosol] + Pi [cytosol]
   Genes: ABCD1
   Evidence: PMID 18619829
   MetaNetX MNXR105486

414. Utilized Transport
   arachidonate [cytosol] + L-carnitine [endoplasmic reticulum] → arachidonate [endoplasmic reticulum] + L-carnitine [cytosol]
   Evidence: PMID 17466261
   MetaNetX MNXR106317 Closed in the default model.

415. MAR08676
   L-carnitine [cytosol] ⇌ L-carnitine [extracellular]
   Genes: SLC22A4 or SLC22A5
   MetaNetX MNXR96910

416. MAR08677
   L-carnitine [extracellular] + Na+ [extracellular] → L-carnitine [cytosol] + Na+ [cytosol]
   Genes: SLC22A16 or SLC22A15 or SLC22A5
   MetaNetX MNXR96433 Closed in the default model.

417. MAR00158
   butyryl-CoA [mitochondria] + L-carnitine [cytosol] ⇌ butyryl-CoA [cytosol] + L-carnitine [mitochondria]
   Genes: ELOVL5 or AGPAT4 or PNPLA3 or TAFAZZIN or LPCAT3 or LPGAT1 or MBOAT7 or ESCO1 or MBOAT2 or EGFR or OXSM or AGPAT3 or SLC33A1 or ELOVL6 or ESCO2 or LPCAT4 or HYAL3 or ELOVL2
   Evidence: PMID 14598172, 6361812, 8132483
   MetaNetX MNXR105470

418. MAR00157
   butyryl-CoA [cytosol] → butyryl-CoA [mitochondria] Closed in the default model.

419. Transport of Hexadecenoate (N-C16:1) via Carnitine Antiport, Mitochondrial, EC 2.7.1.91
   L-carnitine [mitochondria] + palmitolate [cytosol] ⇌ L-carnitine [cytosol] + palmitolate [mitochondria]
   Evidence: PMID 22041191

420. MAR02590
   L-carnitine [cytosol] → L-carnitine [mitochondria]
   Genes: SLC25A20 or SLC22A5
   Evidence: PMID 10460205, 1296165, 16288981, 17466261, 2199597, 6219439, 6361812, 8353366
   MetaNetX MNXR95412 Closed in the default model.

421. MAR03026
   L-carnitine [cytosol] → L-carnitine [peroxisome]
   Genes: SLC22A5
   Evidence: PMID 10460205, 1296165, 16288981, 17466261, 2199597, 6219439, 6361812, 8353366 Closed in the default model.

422. Facilitated Diffusion
   L-carnitine [cytosol] + L-palmitoylcarnitine [peroxisome] ⇌ L-carnitine [peroxisome] + L-palmitoylcarnitine [cytosol]
   Evidence: PMID 14598172, 1735445, 18406340, 1988962, 2351134, 2355017, 6361812, 7892212, 8132483
   MetaNetX MNXR105417

423. Esterification of Butyrylcoa to Butyrylcarnitine for Transport
   butyryl-CoA + L-carnitine ⇌ CoA + O-butanoylcarnitine  (peroxisome)
   Genes: CROT
   Evidence: PMID 11356164, 15492013

424. Transport of Bytyrylcarnitine from Peroxisomes
   O-butanoylcarnitine [peroxisome] ⇌ O-butanoylcarnitine [cytosol]
   Genes: SLC25A20
   Evidence: PMID 11257506

425. Transport of Bytyrylcarnitine into Mitochondrial Matrix
   O-butanoylcarnitine [cytosol] ⇌ O-butanoylcarnitine [mitochondria]
   Genes: SLC25A20
   Evidence: PMID 11257506
   MetaNetX MNXR96415

426. Transport of Butyryl Carnitine
   O-butanoylcarnitine [extracellular] ⇌ O-butanoylcarnitine [cytosol]

427. Esterification of Of Hexanoylcoa for Transport into Cytosol
   hexanoyl-CoA + L-carnitine ⇌ CoA + Hexanoyl Carnitine  (peroxisome)
   Genes: CROT
   Evidence: PMID 15492013

428. Transport of Hexanoylcarnitine into Cytosol
   Hexanoyl Carnitine [peroxisome] ⇌ Hexanoyl Carnitine [cytosol]
   Genes: SLC25A20
   Evidence: PMID 11257506

429. Transport of Hexanoyl Carnitine
   Hexanoyl Carnitine [extracellular] ⇌ Hexanoyl Carnitine [cytosol]

430. Transport of L-Palmitoylcarnitine
   L-palmitoylcarnitine [cytosol] + Na+ [cytosol] → Na+ [extracellular] + L-palmitoylcarnitine [extracellular]
   Genes: SLC22A5 Closed in the default model.

431. Transport of L-Palmitoylcarnitine
   L-palmitoylcarnitine [extracellular] ⇌ L-palmitoylcarnitine [cytosol]

432. MAR02777
   L-carnitine [cytosol] → L-carnitine [endoplasmic reticulum]
   Genes: SLC22A5
   Evidence: PMID 10460205, 1296165, 16288981, 17466261, 2199597, 6219439, 6361812, 8353366
   MetaNetX MNXR96906 Closed in the default model.

433. Utilized Transport
   L-carnitine [endoplasmic reticulum] + palmitate [cytosol] → L-carnitine [cytosol] + palmitate [endoplasmic reticulum]
   Evidence: PMID 17466261
   MetaNetX MNXR106318 Closed in the default model.

434. L-Carnitine Outward Transport (H+ Antiport)
   H+ [extracellular] + L-carnitine [cytosol] → H+ [cytosol] + L-carnitine [extracellular]
   Genes: SLC22A4
   Evidence: PMID 12883891
   MetaNetX MNXR96910 Closed in the default model.

435. Carnitine Transport by Atb0
   chloride [extracellular] + L-carnitine [extracellular] + 2 Na+ [extracellular] → chloride [cytosol] + L-carnitine [cytosol] + 2 Na+ [cytosol]
   Genes: SLC6A14 Closed in the default model.

436. Facilitated Diffusion
   L-carnitine [cytosol] + linoleic-carnitine [peroxisome] → L-carnitine [peroxisome] + linoleic-carnitine [cytosol]
   Evidence: PMID 14598172, 1735445, 18406340, 1988962, 2351134, 2355017, 6361812, 7892212, 8132483
   MetaNetX MNXR105419

437. Transport of Linoleyl Carnitine, Sodium Symport, EC 3.1.1.4
   linoleic-carnitine [cytosol] + Na+ [cytosol] → Na+ [extracellular] + linoleic-carnitine [extracellular] Closed in the default model.

438. Transport of Linoleyl Carnitine
   linoleic-carnitine [extracellular] ⇌ linoleic-carnitine [cytosol]

439. Transport of Linoleyl Carnitine, Diffusion
   linoleic-carnitine [cytosol] → linoleic-carnitine [extracellular] Closed in the default model.

440. Facilitated Diffusion
   L-carnitine [cytosol] + arachidonyl-carnitine [peroxisome] → arachidonyl-carnitine [cytosol] + L-carnitine [peroxisome]
   Evidence: PMID 14598172, 1735445, 18406340, 1988962, 2351134, 2355017, 6361812, 7892212, 8132483
   MetaNetX MNXR105421

441. Utilized Transport
   gamma-linolenate [endoplasmic reticulum] + L-carnitine [cytosol] → gamma-linolenate [cytosol] + L-carnitine [endoplasmic reticulum]
   Evidence: PMID 17466261
   MetaNetX MNXR106322 Closed in the default model.

442. MAR00403
   ATP [cytosol] + gamma-linolenate [cytosol] + H2O [cytosol] → ADP [cytosol] + gamma-linolenate [extracellular] + H+ [cytosol] + Pi [cytosol]
   Genes: ABCA1
   Evidence: PMID 16858612
   MetaNetX MNXR105492

443. MAR00400
   gamma-linolenate [extracellular] → gamma-linolenate [cytosol]
   Genes: SLC27A6 or FABP3 or SLC27A1 or CD36 or SLC27A3 or FABP2 or FABP1 or FABP7 or FABP5 or SLC27A4 or FABP6 or FABP4 or FABP12 or FABP9
   Evidence: PMID 12883891, 12856180, 11023036, 1554704, 18021224, 4553030, 793184, 8725559, 8781017, 12739169
   MetaNetX MNXR101114 Closed in the default model.

444. Utilized Transport
   L-carnitine [endoplasmic reticulum] + oleate [cytosol] → L-carnitine [cytosol] + oleate [endoplasmic reticulum]
   Evidence: PMID 17466261
   MetaNetX MNXR106319 Closed in the default model.

445. Utilized Transport
   L-carnitine [cytosol] + linolenate [endoplasmic reticulum] → L-carnitine [endoplasmic reticulum] + linolenate [cytosol]
   Evidence: PMID 17466261
   MetaNetX MNXR106323 Closed in the default model.